Thiamine metabolism in Staphylococcus aureus M0408
Subsystem of AGORA2 Staphylococcus aureus M0408, a genome-scale metabolic model of Staphylococcus aureus M0408, version 2.01. It holds 9 reactions and 9 genes.

1. tRNA uracil 4-sulfurtransferase (THII)
   Adenylyl-[ThiS protein] + S-sulfanylcysteine-[IscS protein] + Nicotinamide adenine dinucleotide phosphate - reduced ⇌ AMP + HS-[IscS protein] + Nicotinamide adenine dinucleotide phosphate + Thiocarboxy-[ThiS protein]  (cytosol)
   Genes: 1157028.3.1512_21.peg

2. thiazole phosphate synthesis (THZPSN)
   ATP + L-cysteine + 1-deoxy-D-xylulose 5-phosphate + L-tyrosine → 4-Hydroxy-benzyl alcohol + 4-Methyl-5-(2-phosphoethyl)-thiazole + L-alanine + AMP + Carbon dioxide + Water + proton + Diphosphate  (cytosol)
   Genes: unknown genes and SYY_RS12195 and unknown gene

3. thiamine-phosphate diphosphorylase (TMPPP), EC 2.5.1.3
   2-Methyl-4-amino-5-hydroxymethylpyrimidine diphosphate + 4-Methyl-5-(2-phosphoethyl)-thiazole + proton → Diphosphate + Thiamin monophosphate  (cytosol)
   Genes: SYY_RS04395

4. Thiamine-phosphate diphosphorylase (TMPPP_1)
   2-Methyl-4-amino-5-hydroxymethylpyrimidine diphosphate + 4-Methyl-5-[2-(phosphonooxy)ethyl]-1,3-thiazole-2-carboxylate + 2 proton ⇌ Carbon dioxide + Diphosphate + Thiamin monophosphate  (cytosol)
   Genes: 1157028.3.31_5.peg

5. Thiamin Pyrophosphokinase (Ec 2.7.6.2) (TMDPK)
   ATP + Thiamin → AMP + proton + Thiamine diphosphate  (cytosol)
   Genes: SYY_RS14350

6. thiaminase (TMN), EC 3.5.99.2
   Water + Thiamin → 4-Amino-5-hydroxymethyl-2-methylpyrimidine + 4-Methyl-5-(2-hydroxyethyl)-thiazole + proton  (cytosol)
   Genes: SYY_RS04410

7. hydroxymethylpyrimidine kinase (ATP) (HMPK1), EC 2.7.1.49
   4-Amino-5-hydroxymethyl-2-methylpyrimidine + ATP → 4-Amino-2-methyl-5-phosphomethylpyrimidine + ADP + proton  (cytosol)
   Genes: SYY_RS04405

8. phosphomethylpyrimidine kinase (PMPK), EC 2.7.4.7
   4-Amino-2-methyl-5-phosphomethylpyrimidine + ATP → 2-Methyl-4-amino-5-hydroxymethylpyrimidine diphosphate + ADP  (cytosol)
   Genes: 1157028.3.33_18.peg

9. hydroxyethylthiazole kinase (HETZK), EC 2.7.1.50
   4-Methyl-5-(2-hydroxyethyl)-thiazole + ATP → 4-Methyl-5-(2-phosphoethyl)-thiazole + ADP + proton  (cytosol)
   Genes: SYY_RS04400